Path2Models BMID000000140923: Reactions with no subsystem (part 3 of 8)
Organism: Mycobacterium tuberculosis (strain ATCC 25177 / H37Ra)
991 reactions and 633 genes.

241. MNXR21688_i, EC 5.3.1.-
   5-fluoro-5-deoxy-D-ribose-1-phosphate <=> 5-fluoro-5-deoxy-d-ribulose-1-phosphate  (intracellular)

242. MNXR21689_i
   fluoroacetaldehyde + glycerone phosphate <=> 5-fluoro-5-deoxy-d-ribulose-1-phosphate  (intracellular)

243. RXN-14029
   a purine 2'-deoxyribonucleoside: + phosphate <=> purine nucleobase + 2-deoxy-alpha-D-ribose 1-phosphate(2-)  (intracellular)
   Genes: MetaCyc_GJ8N_3456_MONOMER

244. MNXR37237_i, EC 2.4.2.1
   purine ribonucleoside + phosphate <=> alpha-D-ribose 1-phosphate(2-) + purine nucleobase  (intracellular)
   Genes: MetaCyc_GJ8N_3456_MONOMER

245. MNXR62674_i, EC 1.8.4.9
   3 H(+) + selenous acid + AMP + glutathione disulfide(2-) <=> 2 H(+) + adenosine 5'-phosphoselenate + 2 glutathione  (intracellular)

246. MNXR24790_i
   elemental sulfur + glutathione <=> S-sulfanylglutathionate(1-)  (intracellular)

247. MNXR24786_i
   6 H(+) + 4 Fe(2+) + glutathione + HSO(3)(-) <=> H(+) + 4 Fe(3+) + 3 H2O + S-sulfanylglutathionate(1-)  (intracellular)

248. MNXR23095_i
   glutathione + intracellular S0 <=> S-sulfanylglutathionate(1-)  (intracellular)

249. MNXR37333_i
   2 H(+) + 2 S-sulfanylglutathionate(1-) <=> bisorganyltrisulfane + hydrogen sulfide  (intracellular)

250. MNXR63944_i, EC 2.8.1.-
   H(+) + thioredoxin disulfide + HSO(3)(-) + hydrogen sulfide <=> thioredoxin + trioxidosulfanidosulfate(1-)  (intracellular)
   Genes: MetaCyc_GJ8N_845_MONOMER or MetaCyc_GJ8N_2383_MONOMER or MetaCyc_GJ8N_3256_MONOMER or MetaCyc_GJ8N_3432_MONOMER

251. O3-acetyl-L-serine:thiosulfate 2-amino-2-carboxyethyltransferase (reducing, L-cysteine-forming), EC 2.5.1.47, 2.5.1.49, 4.2.99.8
   H(+) + thioredoxin + trioxidosulfanidosulfate(1-) + O-acetyl-L-serine zwitterion <=> thioredoxin disulfide + acetate + L-cysteine zwitterion + HSO(3)(-)  (intracellular)
   Genes: MRA_0856 or MRA_1344 or MRA_2354 or MRA_3719 or MRA_3381

252. citrate oxaloacetate-lyase (forming acetate from the pro-S carboxymethyl group of citrate), EC 4.1.3.6
   citrate <=> acetate + oxaloacetate  (intracellular)
   Genes: MRA_2524 or MRA_3108 or MRA_0897 or MRA_0904 or MRA_1140 or MetaCyc_GJ8N_2609_MONOMER

253. O-acetyl-L-homoserine:methanethiol 3-amino-3-carboxypropyltransferase, EC 2.5.1.49, 4.2.99.10
   H(+) + acetate + L-methionine zwitterion <=> methanethiol + O-acetyl-L-homoserine zwitterion  (intracellular)
   Genes: MetaCyc_GJ8N_3489_MONOMER

254. RXN-14007
   1-methylthio-xylulose 5-phosphate: C6H11O7PS + 2 H(+) <=> 1-deoxy-D-xylulose 5-phosphate(2-) + methanethiol  (intracellular)

255. R07464
   4-methyl-5-(2-phosphonatooxyethyl)thiazole(2-) <=> C15815 + 1-deoxy-D-xylulose 5-phosphate(2-) + L-tyrosine zwitterion  (intracellular)
   Genes: MRA_0423

256. R07465
   2-iminoacetate + C15815 + L-tyrosine zwitterion <=> 4-methyl-5-(2-phosphonatooxyethyl)thiazole(2-)  (intracellular)
   Genes: MRA_0423

257. L-phenylalanine,tetrahydrobiopterin:oxygen oxidoreductase(4-hydroxylating), EC 1.14.16.1
   5,6,7,8-tetrahydrobiopterin + dioxygen + L-phenylalanine <=> 4a-hydroxytetrahydrobiopterin + L-tyrosine zwitterion  (intracellular)

258. MNXR37718_i, EC 4.2.1.96
   4a-hydroxytetrahydrobiopterin <=> H2O + 7,8-dihydrobiopterin  (intracellular)
   Genes: MetaCyc_GJ8N_1022_MONOMER or MetaCyc_GJ8N_3249_MONOMER or MetaCyc_GJ8N_1207_MONOMER

259. MNXR37719_i, EC 1.5.1.-
   5,6,7,8-tetrahydrobiopterin + NAD(+) <=> H(+) + NADH(2-) + 7,8-dihydrobiopterin  (intracellular)

260. MNXR11285_i, EC 1.1.1.145
   H(+) + NADH(2-) + 17alpha-hydroxypregn-5-ene-3,20-dione <=> 17alpha-hydroxypregnenolone + NAD(+)  (intracellular)
   Genes: MetaCyc_GJ8N_1152_MONOMER

261. androstan-3alpha,17beta-diol:NAD+ oxidoreductase, EC 1.1.1.53
   H(+) + NADH(2-) + 17beta-hydroxy-5alpha-androstan-3-one <=> androstane-3alpha,17beta-diol + NAD(+)  (intracellular)
   Genes: MetaCyc_GJ8N_2083_MONOMER

262. MNXR22367_i, EC 1.1.1.145
   H(+) + NADH(2-) + 3-oxo-24-ethyl-cholest-5-ene <=> sitosterol + NAD(+)  (intracellular)
   Genes: MetaCyc_GJ8N_1152_MONOMER

263. MNXR22309_i, EC 1.1.1.145
   H(+) + NADH(2-) + cholest-5-en-3-one <=> cholesterol + NAD(+)  (intracellular)
   Genes: MetaCyc_GJ8N_1152_MONOMER

264. MNXR11020_i, EC 1.1.3.6
   cholesterol + dioxygen <=> hydrogen peroxide + cholest-5-en-3-one  (intracellular)
   Genes: MetaCyc_GJ8N_3559_MONOMER

265. MNXR22310_i, EC 5.3.3.1
   cholest-4-en-3-one <=> cholest-5-en-3-one  (intracellular)
   Genes: MetaCyc_GJ8N_3559_MONOMER

266. MNXR19173_i, EC 1.1.1.145
   H(+) + NADH(2-) + a 3-oxo-δ5-steroid <=> a 3β-hydroxy-δ5-steroid + NAD(+)  (intracellular)
   Genes: MetaCyc_GJ8N_1152_MONOMER

267. MNXR24684_i, EC 1.1.1.145
   H(+) + NADH(2-) + pregn-5-ene-3,20-dione <=> pregnenolone + NAD(+)  (intracellular)
   Genes: MetaCyc_GJ8N_1152_MONOMER

268. MNXR20704_i, EC 1.2.1.3
   H2O + octanal + NAD(+) <=> 2 H(+) + NADH(2-) + octanoate  (intracellular)
   Genes: MetaCyc_GJ8N_157_MONOMER or MetaCyc_GJ8N_233_MONOMER or MetaCyc_GJ8N_471_MONOMER or MetaCyc_GJ8N_2982_MONOMER

269. MNXR21503_i
   H(+) + NADH(2-) + 3-dehydrocholate <=> isocholate + NAD(+)  (intracellular)
   Genes: MetaCyc_GJ8N_1152_MONOMER

270. RXN-11081.c.metaexp.NAD_NADH, EC 1.1.1.333
   H(+) + NADH(2-) + trans,octacis-decaprenylphospho-beta-D-erythro-pentofuranosid-2-ulose <=> NAD(+) + trans,octacis-decaprenylphospho-beta-D-arabinofuranose  (intracellular)
   Genes: MetaCyc_GJ8N_3952_MONOMER

271. MNXR62295_i
   mycobacterial arabinogalactan containing α(1->3) arabinofuran linkages + 31 trans,octacis-decaprenylphospho-beta-D-arabinofuranose <=> mycobacterial arabinogalactan containing extended α(1->3) arabinofuran linkages + 31 trans,octacis-decaprenyl phosphate  (intracellular)

272. MNXR62294_i
   mycobacterial arabinogalactan containing α(1->3) and β(1->2) arabinofuran linkages + 6 trans,octacis-decaprenyl phosphate <=> mycobacterial arabinogalactan containing extended α(1->3) arabinofuran linkages + 6 trans,octacis-decaprenylphospho-beta-D-arabinofuranose  (intracellular)
   Genes: MetaCyc_GJ8N_3966_MONOMER

273. MNXR62293_i, EC 2.4.2.47
   mycobacterial arabinogalactan containing α(1->3) arabinofuran linkages + 3 trans,octacis-decaprenyl phosphate <=> mycobacterial arabinogalactan containing linear arabinofuran + 3 trans,octacis-decaprenylphospho-beta-D-arabinofuranose  (intracellular)
   Genes: MetaCyc_GJ8N_2795_MONOMER

274. MNXR62288_i
   51 H(+) + mycobacterial arabinogalactan containing linear arabinofuran + 51 trans,octacis-decaprenyl phosphate <=> mycobacterial arabinogalactan primed with arabinofuran + 51 trans,octacis-decaprenylphospho-beta-D-arabinofuranose  (intracellular)

275. MNXR62292_i, EC 2.4.2.46
   6 H(+) + mycobacterial arabinogalactan primed with arabinofuran + 3 trans,octacis-decaprenyl phosphate <=> [β-D-galactofuranosyl-(1→5)-β-D-galactofuranosyl-(1→6)]14-β-D-galactofuranosyl-(1→5)-β-D-galactofuranosyl-(1→4)--L-rhamnopyranosyl-(1→3)-N-acetyl-α-D-glucosaminyl-diphospho-trans,octacis-decaprenol + 3 trans,octacis-decaprenylphospho-beta-D-arabinofuranose  (intracellular)
   Genes: MetaCyc_GJ8N_3953_MONOMER

276. MNXR62286_i, EC 2.4.1.288
   28 H(+) + [β-D-galactofuranosyl-(1→5)-β-D-galactofuranosyl-(1→6)]14-β-D-galactofuranosyl-(1→5)-β-D-galactofuranosyl-(1→4)--L-rhamnopyranosyl-(1→3)-N-acetyl-α-D-glucosaminyl-diphospho-trans,octacis-decaprenol + 28 UDP <=> 28 UDP-alpha-D-galactofuranose + β-D-galactofuranosyl-(1→5)-β-D-galactofuranosyl-(1→4)-α-L-rhamnopyranosyl-(1→3)-N-acetyl-α-D-glucosaminyl-diphospho-trans,octacis-decaprenol  (intracellular)
   Genes: MetaCyc_GJ8N_3969_MONOMER

277. MNXR62285_i, EC 2.4.1.-
   H(+) + UDP + β-D-galactofuranosyl-(1→5)-β-D-galactofuranosyl-(1→4)-α-L-rhamnopyranosyl-(1→3)-N-acetyl-α-D-glucosaminyl-diphospho-trans,octacis-decaprenol <=> β-D-galactofuranosyl-(1→4)-α-L-rhamnopyranosyl-(1→3)-N-acetyl-α-D-glucosaminyl-diphospho-trans,octacis-decaprenol + UDP-alpha-D-galactofuranose  (intracellular)
   Genes: MetaCyc_GJ8N_3943_MONOMER

278. MNXR62284_i, EC 2.4.1.-
   H(+) + β-D-galactofuranosyl-(1→4)-α-L-rhamnopyranosyl-(1→3)-N-acetyl-α-D-glucosaminyl-diphospho-trans,octacis-decaprenol + UDP <=> α-L-rhamnopyranosyl-(1→3)-N-acetyl-α-D-glucosaminyl-diphospho-trans,octacis-decaprenol + UDP-alpha-D-galactofuranose  (intracellular)
   Genes: MetaCyc_GJ8N_3943_MONOMER

279. MNXR62283_i, EC 2.4.1.-
   H(+) + α-L-rhamnopyranosyl-(1→3)-N-acetyl-α-D-glucosaminyl-diphospho-trans,octacis-decaprenol + dTDP <=> N-acetyl-alpha-D-glucosaminyl-1-diphospho-trans,octacis-decaprenol + dTDP-6-deoxy-beta-L-mannose  (intracellular)
   Genes: MetaCyc_GJ8N_3414_MONOMER

280. UDP-N-acetyl-alpha-D-glucosamine:trans,octacis-decaprenyl-phosphate N-acetylglucosaminephosphotransferase, EC 2.7.8.35
   trans,octacis-decaprenyl phosphate + UDP-N-acetyl-alpha-D-glucosamine(2-) <=> N-acetyl-alpha-D-glucosaminyl-1-diphospho-trans,octacis-decaprenol + UMP(2-)  (intracellular)
   Genes: MetaCyc_GJ8N_1351_MONOMER

281. MNXR62269_i, EC 2.7.8.-
   UDP-N-acetylmuramoyl-L-alanyl-D-glutamyl-6-carboxy-L-lysyl-D-alanyl-D-alanine + trans,octacis-decaprenyl phosphate <=> N-acetylmuramoyl-pentapeptide-diphospho-decaprenol + UMP(2-)  (intracellular)
   Genes: MetaCyc_GJ8N_2240_MONOMER

282. MNXR62270_i, EC 2.4.1.227
   H(+) + N-acetylglucosamine--N-acetylmuramyl-(pentapeptide) pyrophosphoryl-decaprenol + UDP <=> N-acetylmuramoyl-pentapeptide-diphospho-decaprenol + UDP-N-acetyl-alpha-D-glucosamine(2-)  (intracellular)
   Genes: MetaCyc_GJ8N_2237_MONOMER

283. UDP-N-acetyl-D-glucosamine:undecaprenyl-phosphate N-acetyl-D-glucosamine phosphotransferase, EC 2.7.8.33
   UDP-N-acetyl-alpha-D-glucosamine(2-) + ditrans,octacis-undecaprenyl phosphate <=> N-acetyl-D-glucosaminyldiphospho-ditrans,octacis-undecaprenol + UMP(2-)  (intracellular)
   Genes: MetaCyc_GJ8N_1351_MONOMER

284. MNXR37391_i, EC 2.7.8.13
   ditrans,octacis-undecaprenyl phosphate + UDP-N-acetylmuramoyl-L-alanyl-γ-D-glutamyl-L-lysyl-D-alanine <=> N-acetylmuramoyl-L-alanyl-γ-D-glutamyl-L-lysyl- D-alanyl-diphosphoundecaprenol + UMP(2-)  (intracellular)
   Genes: MetaCyc_GJ8N_2240_MONOMER

285. MNXR62354_i, EC 2.4.1.227
   H(+) + N-acetylmuramoyl-L-alanyl-D-glutamyl-L-lysyl-D-alanine-diphosphoundecaprenyl-N-acetylglucosamine + UDP <=> N-acetylmuramoyl-L-alanyl-γ-D-glutamyl-L-lysyl- D-alanyl-diphosphoundecaprenol + UDP-N-acetyl-alpha-D-glucosamine(2-)  (intracellular)
   Genes: MetaCyc_GJ8N_2237_MONOMER

286. MNXR36198_i, EC 2.7.8.13
   UDP-N-acetylmuramoyl-L-alanyl-gamma-D-glutamyl-L-lysyl-D-alanyl-D-alanine(3-) + ditrans,octacis-undecaprenyl phosphate <=> undecaprenyldiphosphonato-N-acetylmuramoyl-L-alanyl-D-gamma-glutamyl-L-lysyl-D-alanyl-D-alanine + UMP(2-)  (intracellular)
   Genes: MetaCyc_GJ8N_2240_MONOMER

287. RXN-11078.c, EC 2.4.2.45
   H(+) + trans,octacis-decaprenyl phosphate + 5-phosphoribosyl diphosphate <=> diphosphate(3-) + trans,octacis-decaprenylphospho-beta-D-ribofuranose 5-phosphate  (intracellular)
   Genes: MetaCyc_GJ8N_3967_MONOMER

288. MNXR62287_i
   trans,octacis-decaprenylphospho-beta-D-ribofuranose + phosphate <=> trans,octacis-decaprenylphospho-beta-D-ribofuranose 5-phosphate + H2O  (intracellular)

289. MNXR36946_i, EC 3.6.1.19
   H2O + ribonucleoside triphosphate <=> H(+) + diphosphate(3-) + a nucleoside monophosphate  (intracellular)
   Genes: MetaCyc_GJ8N_1062_MONOMER

290. MNXR36846_i, EC 3.1.11.2
   DNA <=> DNA + a nucleoside monophosphate  (intracellular)
   Genes: MetaCyc_GJ8N_439_MONOMER

291. MNXR61640_i, EC 3.1.13.5
   a nucleoside monophosphate + polynucleotide <=> a tRNA precursor  (intracellular)
   Genes: MetaCyc_GJ8N_2803_MONOMER

292. MNXR61653_i, EC 3.1.26.11
   H2O + a tRNA precursor <=> mature tRNA + a single-stranded oligoribonucleotide  (intracellular)
   Genes: MetaCyc_GJ8N_2512_MONOMER

293. MNXR38002_i, EC 3.1.13.5
   a tRNA precursor with a short 3' extension <=> an uncharged tRNA + a nucleoside monophosphate  (intracellular)
   Genes: MetaCyc_GJ8N_2803_MONOMER

294. MNXR24308_i, EC 3.1.26.5
   a tRNA precursor with a 5' extension <=> a single-stranded RNA + an uncharged tRNA  (intracellular)
   Genes: MetaCyc_GJ8N_4083_MONOMER

295. MNXR19665_i, EC 3.1.26.5
   a tRNA precursor with a 5' extension and a short 3' extension <=> a single-stranded RNA + a tRNA precursor with a short 3' extension  (intracellular)
   Genes: MetaCyc_GJ8N_4083_MONOMER

296. MNXR19663_i, EC 3.1.26.3
   RNase III mRNA processing substrate <=> RNase III processing product mRNA + 2 a single-stranded RNA  (intracellular)
   Genes: MetaCyc_GJ8N_3052_MONOMER

297. MNXR38000_i, EC 2.7.7.56
   ribonucleoside diphosphate + an uncharged tRNA <=> a tRNA precursor with a short 3' extension + phosphate  (intracellular)
   Genes: MetaCyc_GJ8N_1393_MONOMER

298. MNXR38001_i, EC 3.1.13.5
   a tRNA precursor with a 5' extension and a short 3' extension <=> a tRNA precursor with a 5' extension + a nucleoside monophosphate  (intracellular)
   Genes: MetaCyc_GJ8N_2803_MONOMER

299. MNXR37999_i, EC 2.7.7.56
   ribonucleoside diphosphate + a tRNA precursor with a 5' extension <=> a tRNA precursor with a 5' extension and a short 3' extension + phosphate  (intracellular)
   Genes: MetaCyc_GJ8N_1393_MONOMER

300. MNXR24313_i, EC 3.1.26.12
   a polycistronic tRNA precursor <=> a tRNA precursor with a 5' extension and a short 3' extension + a polycistronic tRNA precursor  (intracellular)

301. MNXR37998_i, EC 3.1.13.1
   a tRNA precursor with a 5' extension and a long 3' trailer <=> a tRNA precursor with a 5' extension and a short 3' extension + a nucleoside monophosphate  (intracellular)
   Genes: MetaCyc_GJ8N_2906_MONOMER

302. MNXR61639_i, EC 3.1.13.3
   H2O + oligonucleotide <=> a nucleoside monophosphate  (intracellular)
   Genes: MetaCyc_GJ8N_2622_MONOMER

303. MNXR61655_i, EC 3.1.26.4
   H2O + a RNA-DNA hybrid <=> DNA + a nucleoside monophosphate  (intracellular)
   Genes: MetaCyc_GJ8N_2317_MONOMER or MetaCyc_GJ8N_3027_MONOMER

304. MNXR61637_i, EC 3.1.11.6
   H2O + single-stranded DNA <=> a single-stranded oligodeoxyribonucleotide + a nucleoside monophosphate  (intracellular)
   Genes: MetaCyc_GJ8N_1153_MONOMER or MetaCyc_GJ8N_1154_MONOMER

305. MNXR37944_i, EC 3.1.13.1
   a tRNA precursor with a 5' extension and a long 3' trailer <=> a tRNA precursor with a 5' extension + a nucleoside monophosphate  (intracellular)

306. MNXR61738_i, EC 3.2.2.21
   DNA + an alkylated nucleobase <=> an alkylated DNA + H2O  (intracellular)
   Genes: MetaCyc_GJ8N_1751_MONOMER

307. MNXR61938_i, EC 6.5.1.2
   DNA + NAD(+) + (deoxynucleotides)(m) <=> AMP + beta-nicotinamide D-ribonucleotide + (deoxynucleotides)(m)  (intracellular)
   Genes: MetaCyc_GJ8N_3148_MONOMER

308. MNXR61937_i, EC 6.5.1.1
   diphosphate(3-) + AMP + deoxyribonucleotide <=> deoxyribonucleotide + ATP + (deoxynucleotides)(m)  (intracellular)
   Genes: MetaCyc_GJ8N_974_MONOMER or MetaCyc_GJ8N_3198_MONOMER or MetaCyc_GJ8N_3886_MONOMER

309. MNXR61647_i, EC 3.1.21.7
   H2O + DNA <=> a 5'-phospho terminated DNA + a 3'-hydroxy terminated DNA  (intracellular)
   Genes: MetaCyc_GJ8N_1048_MONOMER

310. Deoxynucleoside triphosphate:DNA deoxynucleotidyltransferase, EC 2.7.7.31, 2.7.7.49, 2.7.7.7
   2'-deoxyribonucleoside triphosphate + DNA <=> diphosphate(3-) + DNA  (intracellular)
   Genes: MetaCyc_GJ8N_1690_MONOMER or MetaCyc_GJ8N_3864_MONOMER or MetaCyc_GJ8N_2_MONOMER or MetaCyc_GJ8N_1598_MONOMER or MetaCyc_GJ8N_1608_MONOMER or MetaCyc_GJ8N_3192_MONOMER or MetaCyc_GJ8N_3519_MONOMER or MetaCyc_GJ8N_3794_MONOMER or MetaCyc_GJ8N_3874_MONOMER

311. MNXR36914_i, EC 3.2.2.23
   DNA + 2,6-diamino-5-formamido-4-hydroxypyrimidine <=> a DNA containing ring-opened 7-methylguanine + H2O  (intracellular)
   Genes: MetaCyc_GJ8N_980_MONOMER or MetaCyc_GJ8N_2573_MONOMER or MetaCyc_GJ8N_3050_MONOMER

312. MNXR62071_i, EC 2.7.7.19
   ATP + messenger RNA <=> diphosphate(3-) + messenger RNA  (intracellular)
   Genes: MetaCyc_GJ8N_4067_MONOMER

313. MNXR14612_i, EC 2.7.7.48, 2.7.7.6
   diphosphate(3-) + RNA <=> RNA + ribonucleoside triphosphate  (intracellular)
   Genes: MetaCyc_GJ8N_192_MONOMER or MetaCyc_GJ8N_692_MONOMER or MetaCyc_GJ8N_693_MONOMER or MetaCyc_GJ8N_1446_MONOMER or MetaCyc_GJ8N_3608_MONOMER

314. MNXR17217_i, EC 2.7.7.56, 2.7.7.8
   RNA + ribonucleoside diphosphate <=> RNA + phosphate  (intracellular)
   Genes: MetaCyc_GJ8N_2906_MONOMER or MetaCyc_GJ8N_1393_MONOMER

315. ATP:nucleoside-diphosphate phosphotransferase, EC 2.7.4.6
   H(+) + ATP + ribonucleoside diphosphate <=> ribonucleoside triphosphate + ADP  (intracellular)
   Genes: MetaCyc_GJ8N_2552_MONOMER

316. MNXR20434_i, EC 2.7.7.42
   ATP + a glutamine synthase <=> diphosphate(3-) + adenylyl-glutamine synthase  (intracellular)
   Genes: MetaCyc_GJ8N_2307_MONOMER

317. MNXR21397_i, EC 6.3.1.-
   H(+) + diphosphate(3-) + N-acetylmuramoyl-L-alanyl-D-isoglutaminyl-N-(β-D-asparaginyl)-L-lysyl-D-alanyl-D-alanine-diphosphoundecaprenyl-N-acetylglucosamine + AMP <=> N-acetylmuramoyl-L-alanyl-D-isoglutaminyl-N-(β-D-asparatyl)-L-lysyl-D-alanyl-D-alanine-diphosphoundecaprenyl-N-acetylglucosamine + NH4(+) + ATP  (intracellular)
   Genes: MetaCyc_GJ8N_2286_MONOMER

318. MNXR24226_i
   H(+) + NH4(+) <=> NH4(+)  (intracellular)

319. R07641, EC 6.3.4.16, 6.3.5.5
   2 H(+) + carbamoyl phosphate(2-) + 2 ADP + phosphate <=> NH4(+) + 2 ATP + bicarbonate  (intracellular)
   Genes: MetaCyc_GJ8N_1439_MONOMER or MetaCyc_GJ8N_1440_MONOMER

320. MNXR20175_i, EC 6.3.4.14
   H(+) + a carboxylated-biotinylated [BCCP dimer] + ADP + phosphate <=> ATP + bicarbonate + a biotinylated [BCCP dimer]  (intracellular)

321. MNXR6776_i, EC 4.1.1.31
   oxaloacetate + phosphate <=> bicarbonate + phosphoenolpyruvate  (intracellular)

322. MNXR62608_i, EC 4.1.1.32
   CO(2) + phosphoenolpyruvate + IDP <=> ITP(3-) + oxaloacetate  (intracellular)
   Genes: MetaCyc_GJ8N_221_MONOMER

323. MNXR20228_i, EC 4.1.3.34
   oxaloacetate + a [citrate-lyase] (acetyl form) <=> a [citrate-lyase] (citryl form)  (intracellular)
   Genes: MetaCyc_GJ8N_2609_MONOMER

324. MNXR20229_i, EC 2.8.3.10
   citrate + a [citrate-lyase] (acetyl form) <=> a [citrate-lyase] (citryl form) + acetate  (intracellular)
   Genes: MetaCyc_GJ8N_2609_MONOMER

325. MNXR32316_i, EC 2.1.1.152
   H(+) + S-adenosyl-L-homocysteine + acetate + precorrin-6A <=> precorrin-5(8-) + S-adenosyl-L-methionine + H2O  (intracellular)

326. MNXR49040_i, EC 2.8.1.6
   H(+) + biotin + 2 5'-deoxyadenosine + 2 L-methionine zwitterion + an unsulfurated sulfur acceptor <=> dethiobiotin(1-) + 2 S-adenosyl-L-methionine + S-sulfanyl-[acceptor]  (intracellular)
   Genes: MetaCyc_GJ8N_1649_MONOMER

327. MNXR49860_i, EC 2.8.1.-
   H(+) + S-adenosyl-L-homocysteine + 5'-deoxyadenosine + L-methionine zwitterion + an unsulfurated sulfur acceptor + 2-methylthio-N-6-isopentyl adenosine-37 tRNA <=> 2 S-adenosyl-L-methionine + N-6-isopentyl adenosine-37 tRNA + S-sulfanyl-[acceptor]  (intracellular)
   Genes: MetaCyc_GJ8N_2855_MONOMER

328. S-adenosyl-L-methionine:(E)-prop-1-ene-1,2,3-tricarboxylate 2'-O-methyltransferase, EC 2.1.1.144
   trans-aconitate(3-) + S-adenosyl-L-methionine <=> S-adenosyl-L-homocysteine + (2E)-3-(methoxycarbonyl)pent-2-enedioate(2-)  (intracellular)
   Genes: MetaCyc_GJ8N_306_MONOMER

329. MNXR23570_i, EC 2.1.1.6
   H(+) + 3-methoxy-5-hydroxytoluene + S-adenosyl-L-homocysteine <=> S-adenosyl-L-methionine + orcinol  (intracellular)
   Genes: MetaCyc_GJ8N_1766_MONOMER

330. MNXR21073_i, EC 2.1.1.6
   H(+) + 3-O-methyldopa + S-adenosyl-L-homocysteine <=> S-adenosyl-L-methionine + L-dopa zwitterion  (intracellular)
   Genes: MetaCyc_GJ8N_1766_MONOMER

331. S-adenosyl-L-methionine:fluoride adenosyltransferase, EC 2.5.1.63
   5'-deoxy-5'-fluoroadenosine + L-methionine zwitterion <=> S-adenosyl-L-methionine + fluoride  (intracellular)

332. MNXR61896_i, EC 2.1.1.6
   H(+) + a guaiacol + S-adenosyl-L-homocysteine <=> L-leucine zwitterion + S-adenosyl-L-methionine  (intracellular)
   Genes: MetaCyc_GJ8N_1766_MONOMER

333. MNXR9219_i, EC 2.1.1.196
   2 H(+) + S-adenosyl-L-methionine + cobalt-precorrin-7 <=> CO(2) + S-adenosyl-L-homocysteine + cobalt-precorrin-8x  (intracellular)

334. MNXR37818_i
   cobalt-precorrin-8x <=> cobyrinate  (intracellular)
   Genes: MetaCyc_GJ8N_2146_MONOMER

335. MNXR63614_i, EC 6.3.5.11
   2 H2O + 2 ATP + 2 L-glutamine zwitterion + cobyrinate <=> 3 H(+) + 2 ADP + 2 L-glutamate + 2 phosphate + cob(II)yrinic acid a,c diamide(4-)  (intracellular)
   Genes: MetaCyc_GJ8N_2970_MONOMER

336. MNXR62101_i, EC 1.16.8.1
   3 H(+) + flavin mononucleotide + 2 cob(I)yrinate a,c-diamide <=> FMNH2 + 2 cob(II)yrinic acid a,c diamide(4-)  (intracellular)

337. MNXR23444_i, EC 1.14.99.40
   H(+) + NADH(2-) + FMNH2 + dioxygen <=> 5,6-dimethylbenzimidazole + D-erythrose 4-phosphate(2-) + unknown + NAD(+)  (intracellular)

338. MNXR20823_i, EC 2.3.1.-
   NADH(2-) + a trans-hexacos-2-enoyl-[acp] <=> a cerotoyl-[acp] + NAD(+)  (intracellular)

339. MNXR64068_i, EC 2.3.1.-
   hexacosanoyl-CoA + holo-[acyl-carrier protein] <=> a cerotoyl-[acp] + CoA  (intracellular)

340. Dihydrolipoamide:NAD+ oxidoreductase, EC 1.8.1.4
   H(+) + NADH(2-) + lipoamide <=> (R)-dihydrolipoamide + NAD(+)  (intracellular)
   Genes: MetaCyc_GJ8N_475_MONOMER

341. MNXR61473_i, EC 1.8.1.4
   H(+) + NADH(2-) + a [lipoyl-carrier protein] N6-lipoyl-L-lysine <=> a [lipoyl-carrier protein] N6-dihydrolipoyl-L-lysine + NAD(+)  (intracellular)
   Genes: MetaCyc_GJ8N_475_MONOMER

342. MNXR23378_i, EC 1.8.1.4
   H(+) + NADH(2-) + a [glycine-cleavage complex H protein] N6-lipoyl-L-lysine <=> a [glycine-cleavage complex H protein] N6-dihydrolipoyl-L-lysine + NAD(+)  (intracellular)

343. MNXR20390_i, EC 2.1.2.10
   a [glycine-cleavage complex H protein] N6-aminomethyldihydrolipoyl-L-lysine + (6S)-5,6,7,8-tetrahydrofolate <=> a [glycine-cleavage complex H protein] N6-dihydrolipoyl-L-lysine + NH4(+) + (6R)-5,10-methylenetetrahydrofolate  (intracellular)
   Genes: MetaCyc_GJ8N_2296_MONOMER

344. R09093
   (6R)-5,10-methylenetetrahydrofolate + H2O <=> formaldehyde + (6S)-5,6,7,8-tetrahydrofolate  (intracellular)

345. methanol:hydrogen-peroxide oxidoreductase, EC 1.11.1.21, 1.11.1.6, 1.11.1.7
   2 H2O + formaldehyde <=> methanol + hydrogen peroxide  (intracellular)
   Genes: MRA_1919

346. MNXR21513_i, EC 3.1.1.85
   H(+) + a pimelyl-[acp] + methanol <=> a pimelyl-[acp] methyl ester + H2O  (intracellular)

347. MNXR21512_i, EC 1.3.1.10
   H(+) + an enoylpimelyl-[acp] methyl ester + NADPH <=> a pimelyl-[acp] methyl ester + NADP(+)  (intracellular)
   Genes: MetaCyc_GJ8N_1542_MONOMER

348. MNXR24442_i, EC 1.1.1.100
   NADPH + a 3-oxo-behenoyl-[acp] <=> NADP(+) + a (R)-3-hydroxybehenoyl-[acp]  (intracellular)
   Genes: MetaCyc_GJ8N_1541_MONOMER or MetaCyc_GJ8N_253_MONOMER or MetaCyc_GJ8N_1404_MONOMER or MetaCyc_GJ8N_2889_MONOMER or MetaCyc_GJ8N_3652_MONOMER

349. MNXR24505_i, EC 4.2.1.-
   H2O + a trans-docos-2-enoyl-[acp] <=> a (R)-3-hydroxybehenoyl-[acp]  (intracellular)

350. MNXR64037_i, EC 1.1.1.100
   H(+) + a cis,cis-delta9,21-3-oxo-C40:2-[acp] + NADPH <=> a cis,cis-delta9,21-3-hydroxyC40:2-[acp] + NADP(+)  (intracellular)
   Genes: MetaCyc_GJ8N_1541_MONOMER or MetaCyc_GJ8N_253_MONOMER or MetaCyc_GJ8N_1404_MONOMER or MetaCyc_GJ8N_2889_MONOMER or MetaCyc_GJ8N_3652_MONOMER

351. MNXR24492_i
   a cis,cis-delta9,21-3-hydroxyC40:2-[acp] <=> a trans-delta2-cis,cis-9,21-C40:3-[acp] + H2O  (intracellular)

352. MNXR64058_i, EC 1.1.1.100
   H(+) + a cis,cis-delta5,17-3-oxo-C36:2-[acp] + NADPH <=> a cis,cis-delta5,17-3-hydroxyC36:2[acp] + NADP(+)  (intracellular)
   Genes: MetaCyc_GJ8N_1541_MONOMER or MetaCyc_GJ8N_253_MONOMER or MetaCyc_GJ8N_1404_MONOMER or MetaCyc_GJ8N_2889_MONOMER or MetaCyc_GJ8N_3652_MONOMER

353. MNXR24532_i
   a cis,cis-delta5,17-3-hydroxyC36:2[acp] <=> a trans-delta2-cis,cis-5,17-C36:3-[acp] + H2O  (intracellular)

354. MNXR64027_i, EC 1.3.1.-
   H(+) + NADH(2-) + a trans-delta2-cis,cis-5,17-C36:3-[acp] <=> a cis,cis-delta5,17-C36:2-[acp] + NAD(+)  (intracellular)

355. MNXR64088_i, EC 2.3.1.179
   a cis,cis-delta5,17-C36:2-[acp] + a malonyl-[acp] <=> a cis,cis-delta7,19-3-oxo-C38:2-[acp] + CO(2) + holo-[acyl-carrier protein]  (intracellular)
   Genes: MetaCyc_GJ8N_2337_MONOMER

356. MNXR64040_i, EC 1.1.1.100
   H(+) + a cis,cis-delta7,19-3-oxo-C38:2-[acp] + NADPH <=> a cis,cis-delta7,19-3-hydroxyC38:2-[acp] + NADP(+)  (intracellular)
   Genes: MetaCyc_GJ8N_1541_MONOMER or MetaCyc_GJ8N_253_MONOMER or MetaCyc_GJ8N_1404_MONOMER or MetaCyc_GJ8N_2889_MONOMER or MetaCyc_GJ8N_3652_MONOMER

357. MNXR24491_i
   a cis,cis-delta7,19-3-hydroxyC38:2-[acp] <=> a trans-delta2-cis-cis-delta7-19-C38:3-[acp] + H2O  (intracellular)

358. MNXR64050_i, EC 1.3.1.-
   H(+) + NADH(2-) + a trans-delta2-cis-cis-delta7-19-C38:3-[acp] <=> a cis,cis-delta7,19-C38:2-[acp] + NAD(+)  (intracellular)

359. MNXR64023_i, EC 2.3.1.179
   a cis,cis-delta7,19-C38:2-[acp] + a malonyl-[acp] <=> a cis,cis-delta9,21-3-oxo-C40:2-[acp] + CO(2) + holo-[acyl-carrier protein]  (intracellular)
   Genes: MetaCyc_GJ8N_2337_MONOMER

360. RXN3O-1803
   a palmitoyl-[acp] + a malonyl-[acp] <=> a 3-oxo-stearoyl-[acp] + CO(2) + holo-[acyl-carrier protein]  (intracellular)

361. MNXR23932_i, EC 1.1.1.100
   H(+) + a 3-oxo-stearoyl-[acp] + NADPH <=> a (R)-3-hydroxystearoyl-[acp] + NADP(+)  (intracellular)
   Genes: MetaCyc_GJ8N_1541_MONOMER

362. MNXR23933_i, EC 4.2.1.59
   a trans-octadec-2-enoyl-[acp] + H2O <=> a (R)-3-hydroxystearoyl-[acp]  (intracellular)

363. MNXR64075_i, EC 1.1.1.100
   H(+) + a cis,cis-delta11,23-3-oxo-C42:2-[acp] + NADPH <=> a cis,cis-delta11,23-3-hydroxyC42:2-[acp] + NADP(+)  (intracellular)
   Genes: MetaCyc_GJ8N_1541_MONOMER or MetaCyc_GJ8N_253_MONOMER or MetaCyc_GJ8N_1404_MONOMER or MetaCyc_GJ8N_2889_MONOMER or MetaCyc_GJ8N_3652_MONOMER

364. MNXR24426_i
   a cis,cis-delta11,23-3-hydroxyC42:2-[acp] <=> a trans-delta2-cis,cis-delta11,23-C42:3-[acp] + H2O  (intracellular)

365. MNXR64028_i, EC 1.3.1.-
   H(+) + NADH(2-) + a trans-delta2-cis,cis-delta11,23-C42:3-[acp] <=> a cis,cis-delta11,23-C42:2-[acp] + NAD(+)  (intracellular)

366. MNXR64046_i, EC 2.3.1.179
   a cis,cis-delta11,23-C42:2-[acp] + a malonyl-[acp] <=> a cis,cis-delta13,25-3-oxo-C44:2-[acp] + CO(2) + holo-[acyl-carrier protein]  (intracellular)
   Genes: MetaCyc_GJ8N_2337_MONOMER

367. MNXR64031_i, EC 1.1.1.100
   H(+) + a cis,cis-delta13,25-3-oxo-C44:2-[acp] + NADPH <=> a cis,cis-delta13,25-3-hydroxyC44:2-[acp] + NADP(+)  (intracellular)
   Genes: MetaCyc_GJ8N_1541_MONOMER or MetaCyc_GJ8N_253_MONOMER or MetaCyc_GJ8N_1404_MONOMER or MetaCyc_GJ8N_2889_MONOMER or MetaCyc_GJ8N_3652_MONOMER

368. MNXR24484_i
   a cis,cis-delta13,25-3-hydroxyC44:2-[acp] <=> a trans-delta2-cis,cis-delta13,25-C44:3-[acp] + H2O  (intracellular)

369. MNXR64049_i, EC 1.3.1.-
   H(+) + NADH(2-) + a trans-delta2-cis,cis-delta13,25-C44:3-[acp] <=> a cis,cis-delta13,25-C44:2-[acp] + NAD(+)  (intracellular)

370. MNXR64060_i, EC 2.3.1.179
   a cis,cis-delta13,25-C44:2-[acp] + a malonyl-[acp] <=> a cis,cis-delta15,27-3-oxo-C46:2-[acp] + CO(2) + holo-[acyl-carrier protein]  (intracellular)
   Genes: MetaCyc_GJ8N_2337_MONOMER

371. MNXR64081_i, EC 2.3.1.179
   a cis,cis-delta3,21-C40:2-[acp] + a malonyl-[acp] <=> a cis,cis-delta5,23-3-oxo-C42:2-[acp] + CO(2) + holo-[acyl-carrier protein]  (intracellular)
   Genes: MetaCyc_GJ8N_2337_MONOMER

372. MNXR64024_i, EC 1.1.1.100
   H(+) + a cis,cis-delta5,23-3-oxo-C42:2-[acp] + NADPH <=> a cis,cis-delta5,23-3-hydroxyC42:2-[acp] + NADP(+)  (intracellular)
   Genes: MetaCyc_GJ8N_1541_MONOMER or MetaCyc_GJ8N_253_MONOMER or MetaCyc_GJ8N_1404_MONOMER or MetaCyc_GJ8N_2889_MONOMER or MetaCyc_GJ8N_3652_MONOMER